One subsystem of KB18 (AGStecher/OMM12-Resource), a genome-scale metabolic model of Acutalibacter muris: 5 reactions and 1 gene.

1. GTP 7,8-8,9-dihydrolase, EC 3.5.4.16
   H2O + GTP -> 2 H+ + Formate + 7,8-Dihydroneopterin 3'-triphosphate  (cytosol)
   Genes: QQR31722_1

2. formamidopyrimidine nucleoside triphosphate amidohydrolase, EC 3.5.4.16
   H2O + Formamidopyrimidine nucleoside triphosphate <-> H+ + Formate + 2,5-Diaminopyrimidine nucleoside triphosphate  (cytosol)
   Genes: QQR31722_1

3. 2,5-Diaminopyrimidine nucleoside triphosphate mutase, EC 3.5.4.16
   2,5-Diaminopyrimidine nucleoside triphosphate <-> 2,5-Diamino-6-(5'-triphosphoryl-3',4'-trihydroxy-2'-oxopentyl)- amino-4-oxopyrimidine  (cytosol)
   Genes: QQR31722_1

4. 2-Amino-4-hydroxy-6-(erythro-1,2,3-trihydroxypropyl) dihydropteridine triphosphate hydrolase, EC 3.5.4.16
   2,5-Diamino-6-(5'-triphosphoryl-3',4'-trihydroxy-2'-oxopentyl)- amino-4-oxopyrimidine -> H2O + 7,8-Dihydroneopterin 3'-triphosphate  (cytosol)
   Genes: QQR31722_1

5. GTP 8,9-hydrolase, EC 3.5.4.16
   H2O + GTP -> H+ + Formamidopyrimidine nucleoside triphosphate  (cytosol)
   Genes: QQR31722_1

Subsystem: threo-tetrahydrobiopterin biosynthesis